AGORA2 Enterococcus faecium E1613: Methionine and cysteine metabolism
Organism: Enterococcus faecium E1613
12 reactions and 16 genes.

1. S-adenosylhomocysteine nucleosidase reversible (AHCYSNS_r), EC 3.2.2.9
   S-Adenosyl-L-homocysteine + H2O <-> Adenine + S-Ribosyl-L-homocysteine  (cytosol)
   Genes: OII_RS06825 and OII_RS06825
   MetaNetX MNXR579

2. S-ribosylhomocysteine cleavage enzyme (RHCCE), EC 4.4.1.21
   S-Ribosyl-L-homocysteine -> 4,5-dihydroxy-2,3-pentanedione + L-homocysteine  (cytosol)
   Genes: OII_RS06495
   MetaNetX MNXR4623

3. Cystathionine Beta-Synthase (CYSTS), EC 4.2.1.22
   L-homocysteine + L-serine -> L-cystathionine + H2O  (cytosol)
   Genes: 1138903.3.4_8.peg or 1138903.3.800_5.peg
   Rhea 10115; KEGG R01290; MetaNetX MNXR97019

4. Cystathionine G-Lyase (CYSTGL), EC 4.4.1.1
   L-cystathionine + H2O -> 2-Oxobutanoate + L-cysteine + Ammonium  (cytosol)
   Genes: OII_RS06500
   Rhea 14008; KEGG R01001; MetaNetX MNXR97012

5. Cysteine Desulfhydrase (CYSDS), EC 4.4.1.1
   L-cysteine + H2O -> Hydrogen sulfide + Ammonium + Pyruvate  (cytosol)
   Genes: OII_RS06500 or OII_RS17510
   MetaNetX MNXR82085

6. cysteine synthase (CYSS), EC 2.5.1.47
   O-Acetyl-L-serine + Hydrogen sulfide -> Acetate + L-cysteine + H+  (cytosol)
   Genes: 1138903.3.4_8.peg or 1138903.3.800_5.peg
   MetaNetX MNXR30965

7. cysteine synthase (Thiosulfate) (CYSS3r), EC 2.5.1.47
   O-Acetyl-L-serine + Reduced thioredoxin + thiosulfate(2-) <-> Acetate + L-cysteine + H+ + Sulfite + Oxidized thioredoxin  (cytosol)
   Genes: OII_RS10395
   MetaNetX MNXR82091

8. L-methionine-S-oxide reductase, reversible (METSOXR1r), EC 1.8.4.13, 1.8.4.14
   L-Methionine Sulfoxide + Reduced thioredoxin <-> H2O + L-methionine + Oxidized thioredoxin  (cytosol)
   Genes: OII_RS16770 or OII_RS09470 or OII_RS15010
   MetaNetX MNXR83306

9. Methionine Adenosyltransferase (METAT), EC 2.5.1.6
   ATP + H2O + L-methionine -> S-Adenosyl-L-methionine + phosphate + Diphosphate  (cytosol)
   Genes: OII_RS20145
   Rhea 21083; KEGG R00177; MetaNetX MNXR101407

10. 5 methyltetrahydropteroyltriglutamate homocysteine S methyltransferase (MTHPTGHM), EC 2.1.1.14
   5 Methyltetrahydropteroyltri L glutamate + L-homocysteine -> L-methionine + Tetrahydropteroyltri L glutamate  (cytosol)
   Genes: 1138903.3.1499_20.peg
   MetaNetX MNXR7613

11. Serine acetyltransferase (EC 2.3.1.30) (SERATi)
   Acetyl-CoA + L-serine -> O-Acetyl-L-serine + CoA  (cytosol)
   Genes: 1138903.3.13_3.peg or 1138903.3.1695_1.peg
   MetaNetX MNXR4808

12. L-Serine Ammonia-Lyase Ec:4.3.1.17 (r0060)
   L-serine -> Ammonium + Pyruvate  (cytosol)
   Genes: OII_RS18460 and OII_RS18465
   MetaNetX MNXR84190

Genes: OII_RS06825, OII_RS06500, OII_RS17510, 1138903.3.4_8.peg, 1138903.3.800_5.peg, OII_RS10395, OII_RS20145, OII_RS16770, OII_RS09470, OII_RS15010, 1138903.3.1499_20.peg, OII_RS06495, 1138903.3.13_3.peg, 1138903.3.1695_1.peg, OII_RS18460, OII_RS18465